One subsystem of SRR9205675.asm1 (Gibbons-Lab/2021_microbiome_course_data), a genome-scale metabolic model of an organism or community that the file does not name: 15 reactions and 18 genes.
The model file names no subsystems; reactions are grouped by the subsystem or pathway that their identifiers have in BiGG, VMH, KEGG or MetaCyc, so a group may be only a fragment of its pathway.

1. Glucose 6-phosphate dehydrogenase, EC 1.1.1.363, 1.1.1.49
   D-Glucose 6-phosphate + NADP+ ⇌ 6-phospho-D-glucono-1,5-lactone + H+ + NADPH  (cytosol)
   Genes: k141_186_75

2. 6-phosphogluconolactonase, EC 3.1.1.31
   6-phospho-D-glucono-1,5-lactone + H2O → 6-Phospho-D-gluconate + H+  (cytosol)
   Genes: k141_186_75 or k141_186_76 or k141_54_111 or k141_92_52

3. 6-phosphogluconate dehydratase, EC 4.2.1.12
   6-Phospho-D-gluconate → 2-Dehydro-3-deoxy-D-gluconate 6-phosphate + H2O  (cytosol)
   Genes: k141_177_17

4. 2-dehydro-3-deoxy-phosphogluconate aldolase, EC 4.1.2.14, 4.1.2.55
   2-Dehydro-3-deoxy-D-gluconate 6-phosphate → Glyceraldehyde 3-phosphate + Pyruvate  (cytosol)
   Genes: k141_110_52

5. Transaldolase, EC 2.2.1.2
   Glyceraldehyde 3-phosphate + Sedoheptulose 7-phosphate ⇌ D-Erythrose 4-phosphate + D-Fructose 6-phosphate  (cytosol)
   Genes: k141_104_52

6. Sedoheptulose 1,7-bisphosphate D-glyceraldehyde-3-phosphate-lyase, EC 4.1.2.13
   Sedoheptulose 1,7-bisphosphate ⇌ Dihydroxyacetone phosphate + D-Erythrose 4-phosphate  (cytosol)
   Genes: k141_178_11

7. Transketolase, EC 2.2.1.1
   D-Erythrose 4-phosphate + D-Xylulose 5-phosphate ⇌ D-Fructose 6-phosphate + Glyceraldehyde 3-phosphate  (cytosol)
   Genes: k141_63_111

8. Transketolase, EC 2.2.1.1
   Alpha-D-Ribose 5-phosphate + D-Xylulose 5-phosphate ⇌ Glyceraldehyde 3-phosphate + Sedoheptulose 7-phosphate  (cytosol)
   Genes: k141_63_111

9. Phosphofructokinase (s7p), EC 2.7.1.11
   ATP + Sedoheptulose 7-phosphate → ADP + H+ + Sedoheptulose 1,7-bisphosphate  (cytosol)
   Genes: k141_109_1 or k141_86_23 or k141_89_80

10. Sedoheptulose-bisphosphatase, EC 3.1.3.11, 3.1.3.37
   H2O + Sedoheptulose 1,7-bisphosphate → Phosphate + Sedoheptulose 7-phosphate  (cytosol)
   Genes: k141_186_67

11. Phosphogluconate dehydrogenase, EC 1.1.1.351, 1.1.1.44
   6-Phospho-D-gluconate + NADP+ → CO2 + NADPH + D-Ribulose 5-phosphate  (cytosol)
   Genes: k141_186_74

12. Ribulose 5-phosphate 3-epimerase, EC 5.1.3.1
   D-Ribulose 5-phosphate ⇌ D-Xylulose 5-phosphate  (cytosol)
   Genes: k141_156_40

13. Ribose-5-phosphate isomerase, EC 5.3.1.6
   Alpha-D-Ribose 5-phosphate ⇌ D-Ribulose 5-phosphate  (cytosol)
   Genes: k141_109_34 or k141_63_112

14. Glucose 6 phosphate isomerase, EC 5.1.3.15, 5.3.1.9
   D-Glucose 6-phosphate ⇌ Beta D glucose 6 phosphate  (cytosol)
   Genes: k141_177_75

15. Beta-D-Glucose-6-phosphate NADP+ 1-oxoreductase, EC 1.1.1.363, 1.1.1.49
   Beta D glucose 6 phosphate + NADP+ → 6-phospho-D-glucono-1,5-lactone + H+ + NADPH  (cytosol)
   Genes: k141_186_75

Genes: k141_110_52, k141_177_17, k141_178_11, k141_186_75, k141_177_75, k141_186_74, k141_109_1, k141_86_23, k141_89_80, k141_186_76, k141_54_111, k141_92_52, k141_156_40, k141_109_34, k141_63_112, k141_186_67, k141_104_52, k141_63_111

Subsystem: Pentose phosphate pathway